Pyrimidine metabolism in Bdellovibrio bacteriovorus HD100
Subsystem of KBase model GCF_000196175.1, a genome-scale metabolic model of Bdellovibrio bacteriovorus HD100. It holds 41 reactions and 29 genes.
The model file names no subsystems; reactions are grouped by the subsystem or pathway that their identifiers have in BiGG, VMH, KEGG or MetaCyc, so a group may be only a fragment of its pathway.

- ATP + CMP + H+ <-> ADP + CDP in the cytosol. ATP:CMP phosphotransferase (EC 2.7.4.14, 2.7.4.25), encoded by cmk [BD_RS04885].
- CDP + trdrd -> H2O + dCDP + trdox in the cytosol. 2'-Deoxycytidine diphosphate:oxidized-thioredoxin 2'-oxidoreductase (EC 1.17.4.1), encoded by BD_RS09035 or BD_RS09040.
- ATP + dCDP <-> ADP + dCTP in the cytosol. ATP:dCDP phosphotransferase (EC 2.7.4.6), encoded by ndk [BD_RS17510].
- H2O + H+ + dCTP -> NH3 + dUTP in the cytosol. dCTP aminohydrolase (EC 3.5.4.13), encoded by dcd [BD_RS11045].
- ATP + dUDP <-> ADP + dUTP in the cytosol. ATP:dUDP phosphotransferase (EC 2.7.4.6), encoded by ndk [BD_RS17510].
- H2O + dUTP -> PPi + 2 H+ + dUMP in the cytosol. dUTP nucleotidohydrolase (EC 3.6.1.19, 3.6.1.23), encoded by dut [BD_RS07060].
- ATP + Deoxyuridine <-> ADP + H+ + dUMP in the cytosol. ATP:deoxyuridine 5'-phosphotransferase (EC 2.7.1.21), encoded by BD_RS15650.
- 5-10-Methylenetetrahydrofolate + dUMP -> dTMP + Dihydrofolate in the cytosol. 5,10-Methylenetetrahydrofolate:dUMP C-methyltransferase (EC 2.1.1.45), encoded by BD_RS14790.
- ATP + Thymidine <-> ADP + H+ + dTMP in the cytosol. ATP:thymidine 5'-phosphotransferase (EC 2.7.1.21), encoded by BD_RS15650.
- ATP + H+ + dTMP <-> ADP + dTDP in the cytosol. ATP:dTMP phosphotransferase (EC 2.7.4.12, 2.7.4.13, 2.7.4.9), encoded by tmk [BD_RS04785].
- ATP + dTDP <-> ADP + TTP in the cytosol. ATP:dTDP phosphotransferase (EC 2.7.4.6), encoded by ndk [BD_RS17510].
- ATP + H+ + dCMP <-> ADP + dCDP in the cytosol. ATP:dCMP phosphotransferase (EC 2.7.4.14, 2.7.4.25), encoded by cmk [BD_RS04885].
- NADPH + H+ + trdox <-> NADP + trdrd in the cytosol. NADPH:oxidized-thioredoxin oxidoreductase (EC 1.6.4.5, 1.8.1.9), encoded by trxB [BD_RS01710].
- CTP + trdrd -> H2O + dCTP + trdox in the cytosol. 2'-Deoxyuridine 5'-triphosphate:oxydized-thioredoxin 2'-oxidoreductase (EC 1.17.4.2), encoded by nrdD [BD_RS11845].
- UTP + trdrd -> H2O + dUTP + trdox in the cytosol. 2'-Deoxyuridine 5'-triphosphate:oxydized-thioredoxin 2'-oxidoreductase (EC 1.17.4.2), encoded by nrdD [BD_RS11845].
- UDP + trdrd -> H2O + dUDP + trdox in the cytosol. 2'-Deoxyuridine 5'-diphosphate:oxidized-thioredoxin 2'-oxidoreductase (EC 1.17.4.1), encoded by BD_RS09035 or BD_RS09040.
- ATP + CDP <-> ADP + CTP in the cytosol. ATP:CDP phosphotransferase (EC 2.7.4.6), encoded by ndk [BD_RS17510].
- ATP + NH3 + UTP <-> ADP + Phosphate + CTP + 2 H+ in the cytosol. UTP:ammonia ligase(ADP-forming) (EC 6.3.4.2), encoded by BD_RS03690.
- H2O + CTP + H+ -> NH3 + UTP in the cytosol. CTP aminohydrolase (EC 3.5.4.13), encoded by dcd [BD_RS11045].
- H2O + ATP + L-Glutamine + UTP -> ADP + Phosphate + L-Glutamate + CTP + 2 H+ in the cytosol. UTP:L-glutamine amido-ligase (ADP-forming) (EC 6.3.4.2), encoded by BD_RS03690.
- UTP + Cytidine <-> UDP + CMP + H+ in the cytosol. UTP:cytidine 5'-phosphotransferase (EC 2.7.1.48), encoded by udk [BD_RS12080] and udk [BD_RS06940].
- ATP + UDP <-> ADP + UTP in the cytosol. ATP:UDP phosphotransferase (EC 2.7.4.6), encoded by ndk [BD_RS17510].
- PRPP + Orotate -> PPi + H+ + Orotidylic acid in the cytosol. Orotidine-5'-phosphate:diphosphate phospho-alpha-D-ribosyl-transferase (EC 2.4.2.10), encoded by pyrE [BD_RS04505].
- H+ + Orotidylic acid -> CO2 + UMP in the cytosol. orotidine-5'-phosphate carboxy-lyase (UMP-forming) (EC 4.1.1.23), encoded by pyrF [BD_RS13730].
- GTP + Uridine <-> GDP + H+ + UMP in the cytosol. GTP:uridine 5'-phosphotransferase (EC 2.7.1.48), encoded by udk [BD_RS12080] and udk [BD_RS06940].
- ATP + Uridine <-> ADP + H+ + UMP in the cytosol. ATP:uridine 5'-phosphotransferase (EC 2.7.1.48), encoded by udk [BD_RS12080] and udk [BD_RS06940].
- ITP + Uridine <-> H+ + IDP + UMP in the cytosol. ITP:uridine 5'-phosphotransferase (EC 2.7.1.48), encoded by udk [BD_RS12080] and udk [BD_RS06940].
- ITP + Cytidine <-> CMP + H+ + IDP in the cytosol. ITP:cytidine 5'-phosphotransferase (EC 2.7.1.48), encoded by cmk [BD_RS04885].
- ATP + H+ + UMP -> ADP + UDP in the cytosol. ATP:UMP phosphotransferase (EC 2.7.4.14, 2.7.4.22, 2.7.4.4), no gene assigned.
- H2O + S-Dihydroorotate <-> H+ + N-Carbamoyl-L-aspartate in the cytosol. (S)-Dihydroorotate amidohydrolase (EC 3.5.2.3), encoded by BD_RS12290.
- GTP + Cytidine <-> GDP + CMP + H+ in the cytosol. GTP:cytidine 5'-phosphotransferase (EC 2.7.1.-, 2.7.1.48), encoded by udk [BD_RS12080] and udk [BD_RS06940].
- H2O + 2 ATP + L-Glutamine + H2CO3 -> 2 ADP + Phosphate + L-Glutamate + 2 H+ + Carbamoylphosphate in the cytosol. hydrogen-carbonate:L-glutamine amido-ligase (ADP-forming, carbamate-phosphorylating) (EC 6.3.5.5), encoded by carA [BD_RS03915] and carB [BD_RS03925].
- L-Aspartate + Carbamoylphosphate -> Phosphate + H+ + N-Carbamoyl-L-aspartate in the cytosol. Carbamoyl-phosphate:L-aspartate carbamoyltransferase (EC 2.1.3.2), encoded by BD_RS03910.
- ATP + Cytidine <-> ADP + CMP + H+ in the cytosol. ATP:cytidine 5'-phosphotransferase (EC 2.7.1.-, 2.7.1.213, 2.7.1.48), encoded by udk [BD_RS12080] and udk [BD_RS06940].
- H2O + H+ + Deoxycytidine -> NH3 + Deoxyuridine in the cytosol. Deoxycytidine aminohydrolase (EC 3.5.4.14, 3.5.4.5), encoded by BD_RS11200.
- Phosphate + Deoxyuridine <-> Uracil + deoxyribose-1-phosphate in the cytosol. deoxyuridine:orthophosphate 2-deoxy-D-ribosyltransferase (EC 2.4.2.1, 2.4.2.23, 2.4.2.3), encoded by BD_RS17650 or BD_RS17645.
- Uracil + ribose-5-phosphate -> H2O + Pseudouridine 5'-phosphate in the cytosol. uracil hydro-lyase (adding D-ribose 5-phosphate;pseudouridine-5'-phosphate-forming) (EC 3.2.-.-, 4.2.1.70), encoded by (truA [BD_RS02255] and truB [BD_RS07040]) or (BD_RS17335 and BD_RS14940 and BD_RS06000 and BD_RS08960).
- Uracil + PRPP -> PPi + H+ + UMP in the cytosol. UMP:diphosphate phospho-alpha-D-ribosyltransferase (EC 2.4.2.9), encoded by upp [BD_RS06945].
- Phosphate + Uridine <-> Uracil + Ribose 1-phosphate in the cytosol. Uridine:phosphate alpha-D-ribosyltransferase (EC 2.4.2.2, 2.4.2.3), encoded by BD_RS17645.
- Phosphate + Cytidine <-> Cytosine + Ribose 1-phosphate in the cytosol. Cytidine:orthophosphate alpha-D-ribosyltransferase (EC 2.4.2.2), encoded by BD_RS17645.
- H2O + H+ + Cytidine -> NH3 + Uridine in the cytosol. Cytidine aminohydrolase (EC 3.5.4.5), encoded by BD_RS11200.

Genes: cmk, ndk, nrdD, pyrF, pyrE, BD_RS12290, udk, BD_RS15650, truA, truB, BD_RS17335, BD_RS14940, BD_RS06000, BD_RS08960, upp, BD_RS03690, BD_RS03910, dcd, carA, carB, BD_RS17645, BD_RS11200, BD_RS09035, BD_RS09040, BD_RS17650, dut, tmk, trxB, BD_RS14790